One subsystem of AGORA2 Streptococcus intermedius F0395, a genome-scale metabolic model of Streptococcus intermedius F0395, version 2.01: 8 reactions and 13 genes.

reaction | equation | compartment | EC | gene rule | PMID
2-Hydroxybutyrate:NAD+ Oxidoreductase | 2-Hydroxybutyrate + Nicotinamide adenine dinucleotide <-> 2-Oxobutanoate + proton + Nicotinamide adenine dinucleotide - reduced | cytosol | 1.1.1.27 | WP_003069027.1 or HMPREF9682_RS02425 | -
2-Oxobutanoate formate lyase | 2-Oxobutanoate + Coenzyme A -> Formate + Propanoyl-CoA | cytosol | 2.3.1.54 | HMPREF9682_RS01095 or HMPREF9682_RS07495 | -
Phosphate acetyltransferase | hydrogenphosphate + Propanoyl-CoA -> Coenzyme A + Propanoyl phosphate | cytosol | 2.3.1.8 | WP_003069485.1 or HMPREF9682_RS03540 | -
Propionate kinase | ADP + Propanoyl phosphate <-> ATP + Propionate | cytosol | 2.7.2.1 | WP_003070781.1 or HMPREF9682_RS06925 | -
S 2 Methyl 3 oxopropanoyl CoA pyruvate carboxyltransferase | (S)-methylmalonyl-CoA(5-) + Pyruvate <-> Oxaloacetate + Propanoyl-CoA | cytosol | - | WP_003068909.1 or HMPREF9682_RS02140 | -
Malonyl CoA pyruvate carboxytransferase | Malonyl-CoA + Pyruvate <-> Acetyl-CoA + Oxaloacetate | cytosol | - | HMPREF9682_RS02140 or WP_003068909.1 | -
ATP:branched-chain-fatty-acid 1-phosphotransferase | ATP + proton + Isobutyrate, 2-Methylpropanoate <-> 2-Methylpropanoyl phosphate + ADP | cytosol | - | WP_003070418.1 | -
3-Oxopropanoate:NADP+ oxidoreductase (decarboxylating, CoA-acetylating) | Coenzyme A + 3-oxopropanoate + Nicotinamide adenine dinucleotide phosphate <-> proton + Malonyl-CoA + Nicotinamide adenine dinucleotide phosphate - reduced | cytosol | - | HMPREF9682_RS03485 or WP_003069462.1 | -

Genes: WP_003069027.1, HMPREF9682_RS02425, WP_003070418.1, HMPREF9682_RS02140, WP_003068909.1, HMPREF9682_RS03485, WP_003069462.1, HMPREF9682_RS01095, HMPREF9682_RS07495, WP_003070781.1, HMPREF9682_RS06925, WP_003069485.1, HMPREF9682_RS03540

Subsystem: Propanoate metabolism